1-Acyl-sn-glycero-3-phosphoethanolamine (N-C16:0) metabolism (SMP0696523)

Organism: Campylobacter rectus RM3267
Category: Metabolite Pathway / Metabolic
Propagated by homology from SMP0653487

Summary:
The metabolism of 1-Acyl-sn-glycero-3-phosphoethanolamine compounds represents a tightly coordinated sequence of biosynthetic and degradative processes that connect lipid metabolism with central carbon pathways such as glycolysis. The pathway typically begins with the formation of glycerol 3-phosphate, generated through the NADPH-dependent reduction of dihydroxyacetone phosphate (DHAP) by glycerol-3-phosphate dehydrogenase, linking the lipid pathway to glycolytic intermediates. This glycerol 3-phosphate then serves as a foundational scaffold for phospholipid biosynthesis. In the first acylation step, glycerol-3-phosphate acyltransferase transfers an acyl group from a corresponding acyl-CoA (such as lauroyl-, myristoyl-, or palmitoyl-CoA) to the sn-1 position, producing a lysophosphatidic acid (LysoPA) species. A second acyl chain, typically unsaturated, is added at the sn-2 position by 1-acylglycerol-3-phosphate O-acyltransferase, forming a fully acylated phosphatidic acid (PA). This PA is then activated by CDP-diglyceride synthetase using cytidine triphosphate (CTP) to yield CDP-diacylglycerol (CDP-DG), a key intermediate in the biosynthesis of phospholipids. Through the action of phosphatidylserine synthase, L-serine is incorporated to form phosphatidylserine (PS), which is subsequently decarboxylated by phosphatidylserine decarboxylase to produce phosphatidylethanolamine (PE). This PE can then undergo N-acylation of its ethanolamine headgroup, catalyzed by phospholipase A1, which transfers an additional acyl group (often saturated) from an acyl-CoA to form 1-Acyl-sn-glycero-3-phosphoethanolamine (N-acyl-PE). At this point, the N-acyl-PE molecule may function as a membrane-associated signaling or structural lipid. However, it can also be routed back into central metabolism. Glycerophosphoryl diester phosphodiesterase hydrolyzes the compound to yield 1-acyl-sn-glycerol 3-phosphate, ethanolamine, and a proton. The liberated ethanolamine is further catabolized by ethanolamine ammonia-lyase, which converts it into acetaldehyde and ammonia. Acetaldehyde is then oxidized by acetaldehyde dehydrogenase in the presence of NAD⁺ and Coenzyme A to form acetyl-CoA, a core metabolic intermediate that feeds directly into the TCA cycle or glycolysis via the acetyl-CoA.